Ethylbenzene degradation in Propionibacterium acnes 6609
Subsystem of Path2Models BMID000000142057, a genome-scale metabolic model of Propionibacterium acnes 6609. It holds 1 reaction and 1 gene.
The model assigns no subsystems; reactions are grouped by the KEGG pathway of their KEGG reaction, so a group may be only a fragment of its pathway. Arrows are two-way because the pipeline did not curate directions.

reaction | equation | compartment | EC | gene rule | PMID
MNXR16109_i: R05440 | H(+) + NADH(2-) + ethylbenzene + dioxygen ⇌ cis-1,2-dihydro-3-ethylcatechol + NAD(+) | intracellular | 1.14.12.- | TIB1ST10_07950 | -